EMBL GEMs Nigerium massiliense SIT5: Reactions with no subsystem
Organism: Nigerium massiliense SIT5
9 reactions and 5 genes.

- (S)-2-Acetolactate + H+ + Nicotinamide adenine dinucleotide phosphate - reduced → (R)-2,3-Dihydroxy-3-methylbutanoate + Nicotinamide adenine dinucleotide phosphate in the cytosol. Acetohydroxy acid isomeroreductase (EC 1.1.1.86), encoded by WP_040161005.1.
- 3-Oxohexanoyl-CoA + Coenzyme A → Acetyl-CoA + Butanoyl-CoA in the cytosol. 3-ketoacyl-CoA thiolase (EC 2.3.1.9), no gene assigned.
- 3-Oxohexadecanoyl-CoA + Coenzyme A → Acetyl-CoA + Tetradecanoyl-CoA (n-C14:0CoA) in the cytosol. 3-ketoacyl-CoA thiolase (EC 2.3.1.9), no gene assigned.
- 3-Phospho-D-glyceroyl phosphate + ADP ⇌ 3-Phospho-D-glycerate + ATP in the cytosol. Phosphoglycerate kinase, encoded by WP_040161645.1.
- 3-Phospho-D-glycerate ⇌ D-Glycerate 2-phosphate in the cytosol. Phosphoglycerate mutase (EC 5.4.2.12), encoded by WP_052462577.1.
- D-Glucose 6-phosphate + H2O → D-Glucose + Phosphate in the cytosol. PPGKr (EC 3.1.3.9), encoded by WP_082034695.1.
- H2O + Phosphonate → H2 + Phosphate in the periplasm. Phosphonate hydrogenase (periplasm), encoded by WP_052462242.1.
- 2 Reduced glutathione + S-Sulfo-L-cysteine ⇌ L-Cysteine + Oxidized glutathione + H+ + Sulfite in the cytosol. SCYSSL, no gene assigned.
- 0.000215957 10-Formyltetrahydrofolate + 0.497466 L-Alanine + 0.000215957 S-Adenosyl-L-methionine + 0.286451 L-Arginine + 0.233442 L-Asparagine + 0.233442 L-Aspartate + 52.4155 ATP + 0.00504062 Calcium + 0.00504062 Chloride + 0.000557809 Coenzyme A + 9.68419e-05 Co2+ + 0.129292 CTP + 0.000686609 Cu2+ + 0.0886878 L-Cysteine + 0.0253397 DATP + 0.0261638 DCTP + 0.0261638 DGTP + 0.0253397 DTTP + 0.000215957 Flavin adenine dinucleotide oxidized + 0.00650293 Fe2+ + 0.00756142 Fe3+ + 0.254849 L-Glutamine + 0.254849 L-Glutamate + 0.59329 Glycine + 0.208303 GTP + 47.0666 H2O + 0.0917461 L-Histidine + 0.281354 L-Isoleucine + 0.189029 Potassium + 0.436303 L-Leucine + 0.332324 L-Lysine + 0.148832 L-Methionine + 0.00840103 Magnesium + 0.000215957 5,10-Methylenetetrahydrofolate + 0.000669178 Mn2+ + 9.68419e-05 Menaquinol 8 + 0.00177318 Nicotinamide adenine dinucleotide + 0.000432883 Nicotinamide adenine dinucleotide phosphate + 0.179414 L-Phenylalanine + 0.214074 L-Proline + 0.000215957 Pyridoxal 5'-phosphate + 0.000215957 Riboflavin + 0.208977 L-Serine + 0.004201 Sulfate + 0.000215957 5,6,7,8-Tetrahydrofolate + 0.000215957 Thiamine diphosphate + 0.245675 L-Threonine + 0.0550478 L-Tryptophan + 0.133541 L-Tyrosine + 0.0968419 Undecaprenyl-diphospho-N-acetylmuramoyl-(N-acetylglucosamine)-L-ala-D-glu-meso-2,6-diaminopimeloyl-D-ala-D-ala + 0.139553 UTP + 0.409798 L-Valine + 0.000330231 Zinc → 52.2462 ADP + 52.2462 H+ + 52.242 Phosphate + 0.749462 Diphosphate in the cytosol. Biomass reaction, no gene assigned.